Biotin metabolism - Enterobacter cloacae subsp. dissolvens SDM
KEGG pathway enl00780
Organism: Enterobacter cloacae subsp. dissolvens SDM (Prokaryotes > Bacteria > Enterobacteria > Enterobacter)
Genes are placed on KEGG's reference pathway by orthology. The organism may not use every step.
Only part of this genome's gene assignments is listed here.
Class: Metabolism > Metabolism of cofactors and vitamins

Pimeloyl-ACP biosynthesis, BioC-BioH pathway, malonyl-ACP => pimeloyl-ACP (module M00572, complete in this genome):
1. Malonyl-[acyl-carrier protein] => Malonyl-[acp] methyl ester. Reaction R09543.
2. Malonyl-[acp] methyl ester => 3-Ketoglutaryl-[acp] methyl ester. Malonyl-[acp] methyl ester + Malonyl-[acyl-carrier protein] <=> 3-Ketoglutaryl-[acp] methyl ester + CO2 + Acyl-carrier protein (R10115, EC 2.3.1.179). Catalysed by 3-oxoacyl-[acyl-carrier-protein] synthase II: A3UG_01880, A3UG_08540, A3UG_21590.
3. 3-Ketoglutaryl-[acp] methyl ester => 3-Hydroxyglutaryl-[acp] methyl ester. 3-Ketoglutaryl-[acp] methyl ester + NADPH + H+ <=> 3-Hydroxyglutaryl-[acp] methyl ester + NADP+ (R10116, EC 1.1.1.100). Catalysed by 3-oxoacyl-[acyl-carrier protein] reductase: A3UG_04315, A3UG_06055.
4. 3-Hydroxyglutaryl-[acp] methyl ester => Enoylglutaryl-[acp] methyl ester. 3-Hydroxyglutaryl-[acp] methyl ester <=> Enoylglutaryl-[acp] methyl ester + H2O (R10117, EC 4.2.1.59). Catalysed by 3-hydroxyacyl-[acyl-carrier-protein] dehydratase: fabZ (A3UG_04115).
5. Enoylglutaryl-[acp] methyl ester => Glutaryl-[acp] methyl ester. Reaction R10118.
6. Glutaryl-[acp] methyl ester => 3-Ketopimeloyl-[acp] methyl ester. Glutaryl-[acp] methyl ester + Malonyl-[acyl-carrier protein] <=> 3-Ketopimeloyl-[acp] methyl ester + CO2 + Acyl-carrier protein (R10119, EC 2.3.1.179). Catalysed by 3-oxoacyl-[acyl-carrier-protein] synthase II: A3UG_01880, A3UG_08540, A3UG_21590.
7. 3-Ketopimeloyl-[acp] methyl ester => 3-Hydroxypimeloyl-[acp] methyl ester. 3-Ketopimeloyl-[acp] methyl ester + NADPH + H+ <=> 3-Hydroxypimeloyl-[acp] methyl ester + NADP+ (R10120, EC 1.1.1.100). Catalysed by 3-oxoacyl-[acyl-carrier protein] reductase: A3UG_04315, A3UG_06055.
8. 3-Hydroxypimeloyl-[acp] methyl ester => Enoylpimeloyl-[acp] methyl ester. 3-Hydroxypimeloyl-[acp] methyl ester <=> Enoylpimeloyl-[acp] methyl ester + H2O (R10121, EC 4.2.1.59). Catalysed by 3-hydroxyacyl-[acyl-carrier-protein] dehydratase: fabZ.
9. Enoylpimeloyl-[acp] methyl ester => Pimeloyl-[acyl-carrier protein] methyl ester. Reaction R10122.
10. Pimeloyl-[acyl-carrier protein] methyl ester => Pimeloyl-[acyl-carrier protein]. Reaction R09725.

Biotin biosynthesis, pimeloyl-ACP/CoA => biotin (module M00123, complete in this genome):
1. Pimeloyl-[acyl-carrier protein] => 8-Amino-7-oxononanoate. Pimeloyl-[acyl-carrier protein] + L-Alanine <=> 8-Amino-7-oxononanoate + Acyl-carrier protein + CO2 (R10124, EC 2.3.1.47). Catalysed by 8-amino-7-oxononanoate synthase: A3UG_06725.
2. New starting compound: Pimeloyl-CoA => 8-Amino-7-oxononanoate. Pimeloyl-CoA + L-Alanine <=> 8-Amino-7-oxononanoate + CoA + CO2 (R03210, EC 2.3.1.47). Catalysed by 8-amino-7-oxononanoate synthase: A3UG_06725.
3. 8-Amino-7-oxononanoate => 7,8-Diaminononanoate. S-Adenosyl-L-methionine + 8-Amino-7-oxononanoate <=> S-Adenosyl-4-methylthio-2-oxobutanoate + 7,8-Diaminononanoate (R03231, EC 2.6.1.62). Catalysed by adenosylmethionine---8-amino-7-oxononanoate aminotransferase: A3UG_06715.
4. 7,8-Diaminononanoate => Dethiobiotin. Reaction R03182.
5. Dethiobiotin => Biotin. Reaction R01078.

Further reactions:
- Biotin => Biotinyl-5'-AMP. ATP + Biotin <=> Diphosphate + Biotinyl-5'-AMP (R01074, EC 6.3.4.15). Catalysed by BirA family transcriptional regulator, biotin operon repressor / biotin---[acetyl-CoA-carboxylase] ligase: A3UG_21920.
- Biotinyl-5'-AMP => Holo-[carboxylase]. Biotinyl-5'-AMP + Apo-[carboxylase] <=> AMP + Holo-[carboxylase] (R05145, EC 6.3.4.15). Catalysed by BirA family transcriptional regulator, biotin operon repressor / biotin---[acetyl-CoA-carboxylase] ligase: A3UG_21920.
- Biotin sulfoxide => Biotin. Biotin sulfoxide + NADPH + H+ <=> Biotin + NADP+ + H2O (R10127, EC 1.-.-.-). Catalysed by biotin/methionine sulfoxide reductase: bisC (A3UG_01130).

Modules complete in this genome:
- Biotin biosynthesis, pimeloyl-ACP/CoA => biotin (M00123)
- Pimeloyl-ACP biosynthesis, BioC-BioH pathway, malonyl-ACP => pimeloyl-ACP (M00572)
